Transport, extracellular in an organism or community that the file does not name
Subsystem of GCF_964240785.1 (pascalaldo/bigg_models_data), a genome-scale metabolic model of an organism or community that the file does not name. It holds 31 reactions and 51 genes.
The model file names no subsystems; reactions are grouped by the subsystem or pathway that their identifiers have in BiGG, VMH, KEGG or MetaCyc, so a group may be only a fragment of its pathway.

- Acetaldehyde [extracellular space] ⇌ Acetaldehyde [cytosol]. Acetaldehyde reversible transport, spontaneous (no gene). MetaNetX MNXR95212.
- N-Acetyl-D-mannosamine [extracellular space] + Phosphoenolpyruvate [cytosol] → N-Acetyl-D-mannosamine 6-phosphate [cytosol] + Pyruvate [cytosol]. N-acetyl-D-mannosamine transport via PTS, encoded by CLOINNGCF_964240785_14585 or (CLOINNGCF_964240785_10555 and CLOINNGCF_964240785_13265). MetaNetX MNXR95275.
- N-Acetylneuraminate [extracellular space] + H+ [extracellular space] → N-Acetylneuraminate [cytosol] + H+ [cytosol]. N-acetylneuraminate proton symport, encoded by CLOINNGCF_964240785_02700. Rhea 28987, 28988; MetaNetX MNXR95291.
- L-Alanine [extracellular space] + H+ [extracellular space] → L-Alanine [cytosol] + H+ [cytosol]. L alanine reversible transport via proton symport, encoded by CLOINNGCF_964240785_09855 or CLOINNGCF_964240785_13660. Rhea 29443, 29444; MetaNetX MNXR95704.
- L-Alanine [extracellular space] + Sodium [extracellular space] → L-Alanine [cytosol] + Sodium [cytosol]. Alanine-Sodium symporter, encoded by CLOINNGCF_964240785_09855 or CLOINNGCF_964240785_13660. Rhea 29283, 29284; MetaNetX MNXR95692.
- Biotin [extracellular space] + H+ [extracellular space] → Biotin [cytosol] + H+ [cytosol]. Biotin uptake, encoded by CLOINNGCF_964240785_13115. MetaNetX MNXR96334.
- Benzoate [extracellular space] ⇌ Benzoate [cytosol]. Benzoate transport (diffusion), spontaneous (no gene). Rhea 32811, 32812; MetaNetX MNXR96370.
- CO2 [extracellular space] ⇌ CO2 [cytosol]. CO2 transporter via diffusion, spontaneous (no gene). MetaNetX MNXR96810.
- Deoxycytidine [extracellular space] + H+ [extracellular space] → Deoxycytidine [cytosol] + H+ [cytosol]. Deoxycytidine transport in via proton symport, no gene assigned. Rhea 29975, 29976; MetaNetX MNXR97209.
- ATP [cytosol] + Deoxyribose [extracellular space] + H2O [cytosol] → ADP [cytosol] + Deoxyribose [cytosol] + H+ [cytosol] + Phosphate [cytosol]. Deoxyribose transport via ABC system, encoded by CLOINNGCF_964240785_08375 and CLOINNGCF_964240785_19425. MetaNetX MNXR97782.
- Fe2+ [extracellular space] → Fe2+ [cytosol]. Iron  II  transport, encoded by CLOINNGCF_964240785_08985 or CLOINNGCF_964240785_11645 or CLOINNGCF_964240785_13645 or CLOINNGCF_964240785_14545 or CLOINNGCF_964240785_14550 or CLOINNGCF_964240785_14555 or CLOINNGCF_964240785_15160 or CLOINNGCF_964240785_17850 or CLOINNGCF_964240785_17855. Rhea 28486, 28487; MetaNetX MNXR99505.
- D-Fructose [extracellular space] + Phosphoenolpyruvate [cytosol] → D-Fructose 6-phosphate [cytosol] + Pyruvate [cytosol]. Fructose transport via PEP:Pyr PTS (f6p generating), encoded by CLOINNGCF_964240785_02160 or (CLOINNGCF_964240785_01175 and CLOINNGCF_964240785_01180) or (CLOINNGCF_964240785_08295 and CLOINNGCF_964240785_08300) or (CLOINNGCF_964240785_00140 and CLOINNGCF_964240785_00145 and CLOINNGCF_964240785_09035) or (CLOINNGCF_964240785_04420 and CLOINNGCF_964240785_06245 and CLOINNGCF_964240785_18085) or (CLOINNGCF_964240785_00815 and CLOINNGCF_964240785_01240 and CLOINNGCF_964240785_07955 and CLOINNGCF_964240785_10750) or (CLOINNGCF_964240785_00915 and CLOINNGCF_964240785_01695 and CLOINNGCF_964240785_17435 and CLOINNGCF_964240785_17440) or (CLOINNGCF_964240785_14655 and CLOINNGCF_964240785_14665 and CLOINNGCF_964240785_14670 and CLOINNGCF_964240785_14675). MetaNetX MNXR99662.
- Glycine [extracellular space] + H+ [extracellular space] → Glycine [cytosol] + H+ [cytosol]. Glycine reversible transport via proton symport, encoded by CLOINNGCF_964240785_13660. Rhea 28899, 28900; MetaNetX MNXR100368.
- Guanine [extracellular space] ⇌ Guanine [cytosol]. Guanine transport, encoded by CLOINNGCF_964240785_15415. MetaNetX MNXR100465.
- Guanine [extracellular space] + H+ [extracellular space] → Guanine [cytosol] + H+ [cytosol]. Guanine reversible transport via proton symport, encoded by CLOINNGCF_964240785_13750. MetaNetX MNXR100466.
- H2O [extracellular space] ⇌ H2O [cytosol]. H2O transport via diffusion, spontaneous (no gene). Rhea 29667, 29668; MetaNetX MNXR98641.
- H+ [extracellular space] + Hypoxanthine [extracellular space] → H+ [cytosol] + Hypoxanthine [cytosol]. Hypoxanthine reversible transport via proton symport, encoded by CLOINNGCF_964240785_13750. MetaNetX MNXR100748.
- H+ [extracellular space] + Potassium [extracellular space] → H+ [cytosol] + Potassium [cytosol]. Potassium reversible transport  via proton symport, encoded by CLOINNGCF_964240785_05740. Rhea 28490, 28491; MetaNetX MNXR100951.
- H+ [extracellular space] + Maltose [extracellular space] → H+ [cytosol] + Maltose [cytosol]. Maltose transport in via proton symport, encoded by CLOINNGCF_964240785_02700. MetaNetX MNXR101365.
- H+ [extracellular space] + D-Mannose [extracellular space] → H+ [cytosol] + D-Mannose [cytosol]. D mannose transport in via proton symport, encoded by CLOINNGCF_964240785_02700. MetaNetX MNXR101403.
- Ammonium [extracellular space] ⇌ Ammonium [cytosol]. Ammonia reversible transport, encoded by CLOINNGCF_964240785_11015. Rhea 28747, 28748; MetaNetX MNXR101950.
- Protoheme [extracellular space] ⇌ Protoheme [cytosol]. Heme transport, encoded by CLOINNGCF_964240785_08525. MetaNetX MNXR102625.
- H+ [extracellular space] + Spermidine [cytosol] → H+ [cytosol] + Spermidine [extracellular space]. Spermidine transport in via proton antiport, encoded by CLOINNGCF_964240785_03505. Rhea 28735, 28736; MetaNetX MNXR104497.
- H+ [extracellular space] + Sucrose [extracellular space] → H+ [cytosol] + Sucrose [cytosol]. Sucrose transport in via proton symport, encoded by CLOINNGCF_964240785_02700. MetaNetX MNXR104640.
- Thymine [extracellular space] ⇌ Thymine [cytosol]. Thymine reversible transport via facilated diffusion, encoded by CLOINNGCF_964240785_15415. MetaNetX MNXR104853.
- Uracil [extracellular space] ⇌ Uracil [cytosol]. Uracil transport via facilated diffusion, encoded by CLOINNGCF_964240785_15415. Rhea 27318, 27319; MetaNetX MNXR105147.
- D-Xylose [extracellular space] ⇌ D-Xylose [cytosol]. D xylose reversible transport, encoded by CLOINNGCF_964240785_00755 and CLOINNGCF_964240785_08075 and CLOINNGCF_964240785_19300 and CLOINNGCF_964240785_19305. MetaNetX MNXR105270.
Boundary reactions, extracellular space, both ways: L-Arabinose; Glycolaldehyde; Glycolate.
Boundary reactions, cytosol, both ways: D-Aspartate.